# Glycerophospholipid metabolism - Mycobacterium tuberculosis CCDC5079
KEGG pathway mte00564
Organism: Mycobacterium tuberculosis CCDC5079 (Prokaryotes > Bacteria > Actinomycetota > Mycobacterium)
Genes are placed on KEGG's reference pathway by orthology. The organism may not use every step.
Class: Metabolism > Lipid metabolism

Phosphatidylethanolamine (PE) biosynthesis, PA => PS => PE (module M00093, complete in this genome)
Step 1: Phosphatidate => CDP-diacylglycerol. CTP + Phosphatidate <=> Diphosphate + CDP-diacylglycerol (R01799, EC 2.7.7.41). Catalysed by phosphatidate cytidylyltransferase: CCDC5079_2640.
Step 2: CDP-diacylglycerol => Phosphatidylserine. CDP-diacylglycerol + L-Serine <=> CMP + Phosphatidylserine (R01800, EC 2.7.8.8). Catalysed by CDP-diacylglycerol---serine O-phosphatidyltransferase: CCDC5079_0407.
Step 3: Phosphatidylserine => Phosphatidylethanolamine. Phosphatidylserine <=> Phosphatidylethanolamine + CO2 (R02055, EC 4.1.1.65). Catalysed by phosphatidylserine decarboxylase: CCDC5079_0408.

Further reactions
1,2-Diacyl-sn-glycerol => Phosphatidate. ATP + 1,2-Diacyl-sn-glycerol <=> ADP + Phosphatidate (R02240, EC 2.7.1.107). Catalysed by diacylglycerol kinase (ATP): CCDC5079_2090.
Phosphatidylcholine => Choline phosphate + 1,2-Diacyl-sn-glycerol. Phosphatidylcholine + H2O <=> 1,2-Diacyl-sn-glycerol + Choline phosphate (R01312, EC 3.1.4.3). Catalysed by phospholipase C: CCDC5079_2172, CCDC5079_2173, CCDC5079_2174.
sn-Glycero-3-phosphocholine => sn-Glycerol 3-phosphate + Choline. sn-Glycero-3-phosphocholine + H2O <=> Choline + sn-Glycerol 3-phosphate (R01030, EC 3.1.4.46). Catalysed by glycerophosphoryl diester phosphodiesterase: CCDC5079_0295, CCDC5079_3572, CCDC5079_2110.
sn-Glycerol 3-phosphate <=> Glycerone phosphate. sn-Glycerol 3-phosphate + NAD+ <=> Glycerone phosphate + NADH + H+ (R00842, EC 1.1.1.94). Catalysed by glycerol-3-phosphate dehydrogenase (NAD(P)+): CCDC5079_0530, CCDC5079_2738.
1-Acyl-sn-glycerol 3-phosphate => Phosphatidate. Phosphatidate + CoA <=> 1-Acyl-sn-glycerol 3-phosphate + Acyl-CoA (R02241, EC 2.3.1.51). Catalysed by 1-acyl-sn-glycerol-3-phosphate acyltransferase: CCDC5079_2018.
sn-Glycerol 3-phosphate <=> Glycerone phosphate. sn-Glycerol 3-phosphate + NADP+ <=> Glycerone phosphate + NADPH + H+ (R00844, EC 1.1.1.94). Catalysed by glycerol-3-phosphate dehydrogenase (NAD(P)+): CCDC5079_0530, CCDC5079_2738.
sn-Glycerol 3-phosphate <=> Glycerone phosphate. sn-Glycerol 3-phosphate + FAD <=> Glycerone phosphate + FADH2 (R00848, EC 1.1.5.3). Catalysed by glycerol-3-phosphate dehydrogenase: CCDC5079_3050, CCDC5079_2086.
sn-Glycerol 3-phosphate => 1-Acyl-sn-glycerol 3-phosphate. sn-Glycerol 3-phosphate + Acyl-CoA <=> 1-Acyl-sn-glycerol 3-phosphate + CoA (R00851, EC 2.3.1.15). Catalysed by glycerol-3-phosphate O-acyltransferase: CCDC5079_2288, CCDC5079_1446.
Phosphatidylethanolamine => Ethanolamine phosphate + 1,2-Diacyl-sn-glycerol. Phosphatidylethanolamine + H2O <=> 1,2-Diacyl-sn-glycerol + Ethanolamine phosphate (R02052, EC 3.1.4.3). Catalysed by phospholipase C: CCDC5079_2172, CCDC5079_2173, CCDC5079_2174.
sn-Glycero-3-phosphoethanolamine => Ethanolamine + sn-Glycerol 3-phosphate. sn-Glycero-3-phosphoethanolamine + H2O <=> Ethanolamine + sn-Glycerol 3-phosphate (R01470, EC 3.1.4.46). Catalysed by glycerophosphoryl diester phosphodiesterase: CCDC5079_0295, CCDC5079_3572, CCDC5079_2110.
CDP-diacylglycerol => Phosphatidate. CDP-diacylglycerol + H2O <=> CMP + Phosphatidate (R01797, EC 3.6.1.26). Catalysed by CDP-diacylglycerol pyrophosphatase: CCDC5079_2118.
CDP-diacylglycerol => Phosphatidylglycerophosphate. CDP-diacylglycerol + sn-Glycerol 3-phosphate <=> CMP + Phosphatidylglycerophosphate (R01801, EC 2.7.8.5). Catalysed by CDP-diacylglycerol---glycerol-3-phosphate 3-phosphatidyltransferase: CCDC5079_2520.
Phosphatidylglycerol => 1,2-Diacyl-sn-glycerol + 1,2-Diacyl-sn-glycerol. Phosphatidylglycerol + H2O <=> 1,2-Diacyl-sn-glycerol + sn-Glycerol 3-phosphate (R02027, EC 3.1.4.3). Catalysed by phospholipase C: CCDC5079_2172, CCDC5079_2173, CCDC5079_2174.
CDP-diacylglycerol + Phosphatidylglycerol => Cardiolipin. Phosphatidylglycerol + CDP-diacylglycerol <=> Cardiolipin + CMP (R02030, EC 2.7.8.41). Catalysed by cardiolipin synthase (CMP-forming): CCDC5079_1680.

Modules complete in this genome
Phosphatidylethanolamine (PE) biosynthesis, PA => PS => PE (M00093)
